Pathway: Fluorobenzoate degradation - Kosakonia sp. CCTCC M2018092
KEGG pathway kot00364
Organism: Kosakonia sp. CCTCC M2018092 (Prokaryotes > Bacteria > Enterobacteria > Kosakonia)
Derived from the reference map by orthology, which does not show that the pathway is active here.
Class: Metabolism > Xenobiotics biodegradation and metabolism

## Reactions
- 5-Fluoromuconolactone => 2-Maleylacetate. 5-Fluoromuconolactone + H2O <=> 2-Maleylacetate + Hydrofluoric acid (R08120, EC 3.1.1.45). Catalysed by carboxymethylenebutenolidase: EH164_21335.
- 4-Fluoromuconolactone => 2-Maleylacetate. 4-Fluoromuconolactone + H2O <=> 2-Maleylacetate + Hydrofluoric acid (R08121, EC 3.1.1.45). Catalysed by carboxymethylenebutenolidase: EH164_21335.
